One subsystem of iMM1415 (pascalaldo/bigg_models_data), a genome-scale metabolic model of Mus musculus: 164 reactions and 102 genes.

1. Adenylate kinase, EC 2.7.4.3
   AMP C10H12N5O7P + ATP C10H12N5O13P3 <=> 2 ADP C10H12N5O10P2  (cytosol)
   Genes: (Ak7) or (Ak1) or (Ak5) or (Ak5)

2. Adentylate kinase (GTP), EC 2.7.4.10, 2.7.4.4
   AMP C10H12N5O7P + GTP C10H12N5O14P3 <=> ADP C10H12N5O10P2 + GDP C10H12N5O11P2  (cytosol)
   Genes: (Ak5) or (Ak5)

3. Adentylate kinase  GTP, EC 2.7.4.10, 2.7.4.4
   AMP C10H12N5O7P + GTP C10H12N5O14P3 <=> ADP C10H12N5O10P2 + GDP C10H12N5O11P2  (mitochondrion)
   Genes: Ak3

4. Adenylate cyclase, EC 4.6.1.1
   ATP C10H12N5O13P3 => Diphosphate + CAMP C10H11N5O6P  (cytosol)
   Genes: (Adcy6) or (Adcy10) or (Adcy3) or (Adcy6) or (Adcy8) or (Adcy2) or (Adcy7) or (Adcy1) or (Adcy4) or (Adcy9) or (Adcy5)

5. 3',5'-cyclic-nucleotide phosphodiesterase, EC 3.1.4.17, 3.1.4.53
   H2O + CAMP C10H11N5O6P => AMP C10H12N5O7P + H+  (cytosol)
   Genes: (Pde3a) or (Pde4b) or (Pde8a) or (Pde1b) or (Pde7a) or (Pde4c) or (Pde7a) or (Pde1c) or (Pde4d) or (Pde1a) or (Pde3b) or (Pde8b) or (Pde10a) or (Pde8a) or (Pde3b) or (Pde2a) or (Pde1a) or (Pde8a) or (Pde11a) or (Pde7b) or (Pde8a) or (Pde8a)

6. Adenosine kinase, EC 2.7.1.20, 2.7.1.74
   ATP C10H12N5O13P3 + Adenosine => H+ + ADP C10H12N5O10P2 + AMP C10H12N5O7P  (cytosol)
   Genes: (Adk) or (Adk)

7. Adenosine kinase, mitochondria, EC 2.7.1.20, 2.7.1.74
   Adenosine + ATP C10H12N5O13P3 => AMP C10H12N5O7P + H+ + ADP C10H12N5O10P2  (mitochondrion)

8. ADPglucose diphosphatase, EC 3.6.1.13, 3.6.1.21, 3.6.1.9
   ADPglucose C16H23N5O15P2 + H2O => 2 H+ + D-Glucose 1-phosphate + AMP C10H12N5O7P  (cytosol)
   Genes: Nudt5

9. ADPmannose diphosphatase, EC 3.6.1.21
   H2O + Adenosine-5'-Diphosphate-D-Mannose => AMP C10H12N5O7P + D-Mannose 1-phosphate + 2 H+  (cytosol)
   Genes: Nudt5

10. ADPribose diphosphatase, EC 3.6.1.13
   H2O + ADPribose C15H21N5O14P2 => Alpha-D-Ribose 5-phosphate + AMP C10H12N5O7P + 2 H+  (cytosol)
   Genes: Nudt5

11. ADPribose diphosphatase (mitochondrial), EC 3.6.1.13
   ADPribose C15H21N5O14P2 + H2O => Alpha-D-Ribose 5-phosphate + 2 H+ + AMP C10H12N5O7P  (mitochondrion)
   Genes: (Nudt9) or (Nudt9) or (Nudt9)

12. Adenosine monophosphate deaminase, EC 3.5.4.17, 3.5.4.6
   AMP C10H12N5O7P + H+ + H2O => Ammonium + IMP C10H11N4O8P  (cytosol)
   Genes: (Ampd2) or (Ampd1) or (Ampd2) or (Ampd3) or (Ampd2)

13. Adenylosuccinate synthase, EC 6.3.4.4
   GTP C10H12N5O14P3 + L-Aspartate + IMP C10H11N4O8P => GDP C10H12N5O11P2 + N6-(1,2-Dicarboxyethyl)-AMP + Phosphate + 2 H+  (cytosol)
   Genes: (Adss2) or (Adss1) or (Adss1)

14. ADSL1
   N6-(1,2-Dicarboxyethyl)-AMP => AMP C10H12N5O7P + Fumarate  (cytosol)
   Genes: (Adsl) or (Adsl)

15. IMP dehydrogenase, EC 1.1.1.205
   H2O + IMP C10H11N4O8P + NAD+ => NADH + H+ + Xanthosine 5'-phosphate  (cytosol)
   Genes: (Impdh1) or (Impdh2) or (Impdh1)

16. GMP synthase, EC 6.3.5.2
   H2O + Xanthosine 5'-phosphate + ATP C10H12N5O13P3 + L-Glutamine => Diphosphate + L-Glutamate + AMP C10H12N5O7P + 2 H+ + GMP C10H12N5O8P  (cytosol)
   Genes: Gmps

17. Guanylate kinase (GMP:ATP), EC 2.7.4.8
   GMP C10H12N5O8P + ATP C10H12N5O13P3 <=> GDP C10H12N5O11P2 + ADP C10H12N5O10P2  (cytosol)
   Genes: Guk1

18. GMP reductase, EC 1.7.1.7
   NADPH + 2 H+ + GMP C10H12N5O8P => IMP C10H11N4O8P + Ammonium + NADP+  (cytosol)
   Genes: (Gmpr) or (Gmpr2) or (Gmpr2) or (Gmpr2)

19. 5'-nucleotidase (GMP), EC 3.1.3.5
   GMP C10H12N5O8P + H2O => Guanosine + Phosphate  (cytosol)
   Genes: Nt5c2

20. 5'-nucleotidase (XMP), EC 3.1.3.5
   H2O + Xanthosine 5'-phosphate => Phosphate + Xanthosine  (cytosol)
   Genes: Nt5c2

21. Purine-nucleoside phosphorylase (Xanthosine), EC 2.4.2.-, 2.4.2.1
   Phosphate + Xanthosine <=> Alpha-D-Ribose 1-phosphate + Xanthine  (cytosol)
   Genes: Pnp2

22. Purine-nucleoside phosphorylase (Adenosine), EC 2.4.2.1
   Phosphate + Adenosine <=> Adenine + Alpha-D-Ribose 1-phosphate  (cytosol)
   Genes: Pnp2

23. Ap4A hydrolase, asymmetrically, EC 3.6.1.17, 3.6.1.61
   H2O + P1,P4-Bis(5'-adenosyl) tetraphosphate => AMP C10H12N5O7P + 2 H+ + ATP C10H12N5O13P3  (cytosol)
   Genes: (Nudt2) or (Nudt2) or (Nudt2)

24. ATP diphosphohydrolase, EC 3.6.1.5
   2 H2O + ATP C10H12N5O13P3 => AMP C10H12N5O7P + 2 H+ + 2 Phosphate  (extracellular)
   Genes: (Entpd2) or (Entpd2) or (Entpd1) or (Entpd3) or (Entpd6) or (Entpd5)

25. ATP diphosphohydrolase, EC 3.1.3, 3.1.3.2, 3.6.1.15
   H2O + ADP C10H12N5O10P2 => AMP C10H12N5O7P + Phosphate + H+  (extracellular)
   Genes: (Entpd2) or (Entpd2) or (Entpd1) or (Entpd3) or (Entpd6) or (Entpd5)

26. 3',5'-bisphosphate nucleotidase, EC 3.1.3.7, 3.1.3.97
   H2O + Adenosine 3',5'-bisphosphate => AMP C10H12N5O7P + Phosphate  (cytosol)
   Genes: Bpnt1

27. ATP:cytidine 5'-phosphotransferase, EC 2.7.1.213, 2.7.1.48
   Cytidine + ATP C10H12N5O13P3 => CMP C9H12N3O8P + H+ + ADP C10H12N5O10P2  (cytosol)
   Genes: (Uck2) or (Uck1)

28. Cytidylate kinase (CMP), EC 2.7.4.14, 2.7.4.25
   CMP C9H12N3O8P + ATP C10H12N5O13P3 <=> CDP C9H12N3O11P2 + ADP C10H12N5O10P2  (cytosol)
   Genes: Cmpk1

29. Cytidylate kinase (CMP,dGTP)
   CMP C9H12N3O8P + DGTP C10H12N5O13P3 <=> CDP C9H12N3O11P2 + DGDP C10H12N5O10P2  (cytosol)
   Genes: Cmpk1

30. Cytidylate kinase (CMP)(GTP)
   CMP C9H12N3O8P + GTP C10H12N5O14P3 <=> CDP C9H12N3O11P2 + GDP C10H12N5O11P2  (cytosol)
   Genes: (Ak5) or (Ak5)

31. CYTK5
   DCMP C9H12N3O7P + CTP C9H12N3O14P3 <=> DCDP C9H12N3O10P2 + CDP C9H12N3O11P2  (cytosol)
   Genes: Cmpk1

32. CYTK6
   CMP C9H12N3O8P + CTP C9H12N3O14P3 <=> 2 CDP C9H12N3O11P2  (cytosol)
   Genes: Cmpk1

33. Cytidylate kinase (CMP,UTP)
   CMP C9H12N3O8P + UTP C9H11N2O15P3 <=> CDP C9H12N3O11P2 + UDP C9H11N2O12P2  (cytosol)
   Genes: Cmpk1

34. Cytidylate kinase (CMP,dATP)
   CMP C9H12N3O8P + DATP C10H12N5O12P3 <=> CDP C9H12N3O11P2 + DADP C10H12N5O9P2  (cytosol)
   Genes: Cmpk1

35. Cytidylate kinase (CMP,dCTP)
   CMP C9H12N3O8P + DCTP C9H12N3O13P3 <=> CDP C9H12N3O11P2 + DCDP C9H12N3O10P2  (cytosol)
   Genes: Cmpk1

36. Nucleoside-diphosphate kinase (ATP:CDP), EC 2.7.4.6
   CDP C9H12N3O11P2 + ATP C10H12N5O13P3 <=> CTP C9H12N3O14P3 + ADP C10H12N5O10P2  (cytosol)
   Genes: (Nme3) or (Nme7) or (Nme2 and Nme1) or (Nme7) or (Nme6) or (Nme2 and Nme1)

37. UMP kinase (CTP)
   UMP C9H11N2O9P + CTP C9H12N3O14P3 <=> UDP C9H11N2O12P2 + CDP C9H12N3O11P2  (cytosol)
   Genes: Cmpk1

38. Ribonucleoside-diphosphate reductase (CDP), EC 1.17.4.1
   Reduced thioredoxin + CDP C9H12N3O11P2 => H2O + Oxidized thioredoxin + DCDP C9H12N3O10P2  (cytosol)
   Genes: Rrm1 and Rrm2

39. Cytidylate kinase (dCMP,dGTP)
   DCMP C9H12N3O7P + DGTP C10H12N5O13P3 <=> DCDP C9H12N3O10P2 + DGDP C10H12N5O10P2  (cytosol)
   Genes: Cmpk1

40. Cytidylate kinase (dCMP,dCTP)
   DCMP C9H12N3O7P + DCTP C9H12N3O13P3 <=> 2 DCDP C9H12N3O10P2  (cytosol)
   Genes: Cmpk1

41. Cytidylate kinase (dCMP,dATP)
   DCMP C9H12N3O7P + DATP C10H12N5O12P3 <=> DADP C10H12N5O9P2 + DCDP C9H12N3O10P2  (cytosol)
   Genes: Cmpk1

42. Adenylate kinase (d form)
   DAMP C10H12N5O6P + DATP C10H12N5O12P3 <=> 2 DADP C10H12N5O9P2  (cytosol)
   Genes: (Ak5) or (Ak5)

43. Nucleoside-diphosphate kinase (ATP:dADP), EC 2.7.4.6
   DADP C10H12N5O9P2 + ATP C10H12N5O13P3 <=> DATP C10H12N5O12P3 + ADP C10H12N5O10P2  (cytosol)
   Genes: (Nme3) or (Nme2 and Nme1) or (Nme6) or (Nme7) or (Nme7) or (Nme2 and Nme1)

44. UMP kinase (dATP)
   UMP C9H11N2O9P + DATP C10H12N5O12P3 <=> DADP C10H12N5O9P2 + UDP C9H11N2O12P2  (cytosol)
   Genes: Cmpk1

45. Cytidylate kinase (dCMP,UTP)
   DCMP C9H12N3O7P + UTP C9H11N2O15P3 <=> DCDP C9H12N3O10P2 + UDP C9H11N2O12P2  (cytosol)
   Genes: Cmpk1

46. Cytidylate kinase (dCMP), EC 2.7.4.13, 2.7.4.14, 2.7.4.25
   DCMP C9H12N3O7P + ATP C10H12N5O13P3 <=> DCDP C9H12N3O10P2 + ADP C10H12N5O10P2  (cytosol)
   Genes: Cmpk1

47. Cytidylate kinase (dCMP)(GTP)
   DCMP C9H12N3O7P + GTP C10H12N5O14P3 <=> DCDP C9H12N3O10P2 + GDP C10H12N5O11P2  (cytosol)
   Genes: (Ak5) or (Ak5)

48. Nucleoside-diphosphatase (dCDP), EC 3.6.1.12, 3.6.1.6
   H2O + DCDP C9H12N3O10P2 => DCMP C9H12N3O7P + Phosphate + H+  (cytosol)

49. Nucleoside-diphosphate kinase (ATP:dCDP), EC 2.7.4.6
   DCDP C9H12N3O10P2 + ATP C10H12N5O13P3 <=> DCTP C9H12N3O13P3 + ADP C10H12N5O10P2  (cytosol)
   Genes: (Nme3) or (Nme2 and Nme1) or (Nme6) or (Nme7) or (Nme7) or (Nme2 and Nme1)

50. UMP kinase (dCTP)
   UMP C9H11N2O9P + DCTP C9H12N3O13P3 <=> DCDP C9H12N3O10P2 + UDP C9H11N2O12P2  (cytosol)
   Genes: Cmpk1

51. Nucleoside-diphosphate kinase (ATP:UDP), EC 2.7.4.6
   UDP C9H11N2O12P2 + ATP C10H12N5O13P3 <=> UTP C9H11N2O15P3 + ADP C10H12N5O10P2  (cytosol)
   Genes: (Nme3) or (Nme7) or (Nme2 and Nme1) or (Nme6) or (Nme2 and Nme1) or (Nme7)

52. CTP synthase  NH3, EC 6.3.4.2
   UTP C9H11N2O15P3 + ATP C10H12N5O13P3 + Ammonium => 2 H+ + Phosphate + CTP C9H12N3O14P3 + ADP C10H12N5O10P2  (cytosol)
   Genes: Ctps1

53. UMP kinase (UTP)
   UTP C9H11N2O15P3 + UMP C9H11N2O9P <=> 2 UDP C9H11N2O12P2  (cytosol)
   Genes: Cmpk1

54. Ribonucleoside-diphosphate reductase (UDP), EC 1.17.4.1
   UDP C9H11N2O12P2 + Reduced thioredoxin => DUDP C9H11N2O11P2 + H2O + Oxidized thioredoxin  (cytosol)
   Genes: Rrm1 and Rrm2

55. Nucleoside-diphosphatase (dUDP), EC 3.6.1.23
   DUDP C9H11N2O11P2 + H2O => Phosphate + DUMP C9H11N2O8P + H+  (cytosol)
   Genes: Dtymk

56. Thymidylate synthase, EC 2.1.1.45
   DUMP C9H11N2O8P + 5,10-Methylenetetrahydrofolate => 7,8-Dihydrofolate + DTMP C10H13N2O8P  (cytosol)
   Genes: Tyms

57. DTMP kinase, EC 2.7.4.12, 2.7.4.13, 2.7.4.9
   DTMP C10H13N2O8P + ATP C10H12N5O13P3 <=> DTDP C10H13N2O11P2 + ADP C10H12N5O10P2  (cytosol)
   Genes: Dtymk

58. Nucleoside-diphosphate kinase (ATP:dTDP), EC 2.7.4.6
   DTDP C10H13N2O11P2 + ATP C10H12N5O13P3 <=> DTTP C10H13N2O14P3 + ADP C10H12N5O10P2  (cytosol)
   Genes: (Nme3) or (Nme2 and Nme1) or (Nme6) or (Nme7) or (Nme7) or (Nme2 and Nme1)

59. Nucleoside-diphosphate kinase (ATP:dUDP), EC 2.7.4.6
   DUDP C9H11N2O11P2 + ATP C10H12N5O13P3 <=> DUTP C9H11N2O14P3 + ADP C10H12N5O10P2  (cytosol)
   Genes: (Nme3) or (Nme2 and Nme1) or (Nme6) or (Nme7) or (Nme7) or (Nme2 and Nme1)

60. Thioredoxin reductase (NADPH), EC 1.6.4.5, 1.8.1.9
   NADPH + Oxidized thioredoxin + H+ => Reduced thioredoxin + NADP+  (cytosol)
   Genes: (Txnrd1) or (Txnrd1) or (Txnrd1) or (Txnrd1)

61. Ribonucleoside-diphosphate reductase (ADP), EC 1.17.4.1
   Reduced thioredoxin + ADP C10H12N5O10P2 => DADP C10H12N5O9P2 + Oxidized thioredoxin + H2O  (cytosol)
   Genes: Rrm1 and Rrm2

62. Ribonucleoside-diphosphate reductase (GDP), EC 1.17.4.1
   Reduced thioredoxin + GDP C10H12N5O11P2 => H2O + Oxidized thioredoxin + DGDP C10H12N5O10P2  (cytosol)
   Genes: Rrm1 and Rrm2

63. Deoxyguanylate kinase (dGMP:ATP), EC 2.7.4.12, 2.7.4.13, 2.7.4.8
   DGMP C10H12N5O7P + ATP C10H12N5O13P3 <=> DGDP C10H12N5O10P2 + ADP C10H12N5O10P2  (cytosol)
   Genes: Guk1

64. Nucleoside-diphosphate kinase (ATP:dGDP), EC 2.7.4.6
   DGDP C10H12N5O10P2 + ATP C10H12N5O13P3 <=> DGTP C10H12N5O13P3 + ADP C10H12N5O10P2  (cytosol)
   Genes: (Nme3) or (Nme2 and Nme1) or (Nme6) or (Nme7) or (Nme7) or (Nme2 and Nme1)

65. UMP kinase (dGTP)
   UMP C9H11N2O9P + DGTP C10H12N5O13P3 <=> DGDP C10H12N5O10P2 + UDP C9H11N2O12P2  (cytosol)
   Genes: Cmpk1

66. UMP kinase, EC 2.7.4.14, 2.7.4.22, 2.7.4.4
   UMP C9H11N2O9P + ATP C10H12N5O13P3 <=> UDP C9H11N2O12P2 + ADP C10H12N5O10P2  (cytosol)
   Genes: Cmpk1

67. UMP kinase (GTP)
   UMP C9H11N2O9P + GTP C10H12N5O14P3 <=> GDP C10H12N5O11P2 + UDP C9H11N2O12P2  (cytosol)
   Genes: Cmpk1

68. Cytidine kinase (ATP), mitochondrial, EC 2.7.1.213, 2.7.1.48
   Cytidine + ATP C10H12N5O13P3 => CMP C9H12N3O8P + H+ + ADP C10H12N5O10P2  (mitochondrion)

69. Cytidylate kinase (CMP),mitochondrial, EC 2.7.4.14, 2.7.4.25
   CMP C9H12N3O8P + ATP C10H12N5O13P3 <=> CDP C9H12N3O11P2 + ADP C10H12N5O10P2  (mitochondrion)

70. ATP:CDP phosphotransferase, mitochondria, EC 2.7.4.6
   CDP C9H12N3O11P2 + ATP C10H12N5O13P3 <=> CTP C9H12N3O14P3 + ADP C10H12N5O10P2  (mitochondrion)
   Genes: Nme4

71. Cytidine deaminase, nuclear, EC 3.5.4.5
   Cytidine + H+ + H2O => Ammonium + Uridine  (nucleus)
   Genes: Aicda

72. Cytidylate kinase (CMP),nuclear, EC 2.7.4.14, 2.7.4.25
   CMP C9H12N3O8P + ATP C10H12N5O13P3 <=> CDP C9H12N3O11P2 + ADP C10H12N5O10P2  (nucleus)
   Genes: Cmpk1

73. Cytidylate kinase (CMP,dGTP),nuclear
   DGTP C10H12N5O13P3 + CMP C9H12N3O8P <=> CDP C9H12N3O11P2 + DGDP C10H12N5O10P2  (nucleus)
   Genes: Cmpk1

74. Cytidylate kinase (dCMP,CTP),nuclear
   CTP C9H12N3O14P3 + DCMP C9H12N3O7P <=> CDP C9H12N3O11P2 + DCDP C9H12N3O10P2  (nucleus)
   Genes: Cmpk1

75. Cytidylate kinase (CMP),nuclear
   GTP C10H12N5O14P3 + CMP C9H12N3O8P <=> GDP C10H12N5O11P2 + CDP C9H12N3O11P2  (nucleus)
   Genes: Cmpk1

76. Cytidylate kinase (CMP,CTP),nuclear
   CTP C9H12N3O14P3 + CMP C9H12N3O8P <=> 2 CDP C9H12N3O11P2  (nucleus)
   Genes: Cmpk1

77. Cytidylate kinase (CMP,UTP),nuclear
   UTP C9H11N2O15P3 + CMP C9H12N3O8P <=> CDP C9H12N3O11P2 + UDP C9H11N2O12P2  (nucleus)
   Genes: Cmpk1

78. Cytidylate kinase (CMP,dATP),nuclear
   DATP C10H12N5O12P3 + CMP C9H12N3O8P <=> CDP C9H12N3O11P2 + DADP C10H12N5O9P2  (nucleus)
   Genes: Cmpk1

79. Cytidylate kinase (CMP,dCTP),nuclear
   DCTP C9H12N3O13P3 + CMP C9H12N3O8P <=> CDP C9H12N3O11P2 + DCDP C9H12N3O10P2  (nucleus)
   Genes: Cmpk1

80. Nucleoside-diphosphate kinase (ATP:CDP),nuclear, EC 2.7.4.6
   CDP C9H12N3O11P2 + ATP C10H12N5O13P3 <=> CTP C9H12N3O14P3 + ADP C10H12N5O10P2  (nucleus)
   Genes: (Nme2 and Nme1) or (Nme1 and Nme2)

81. UMP kinase (CTP),nuclear
   UMP C9H11N2O9P + CTP C9H12N3O14P3 <=> CDP C9H12N3O11P2 + UDP C9H11N2O12P2  (nucleus)
   Genes: Cmpk1

82. Cytidylate kinase (dCMP,CTP),nuclear
   UTP C9H11N2O15P3 + DCMP C9H12N3O7P <=> DCDP C9H12N3O10P2 + UDP C9H11N2O12P2  (nucleus)
   Genes: Cmpk1

83. Cytidylate kinase (dCMP,dGTP),nuclear
   DCMP C9H12N3O7P + DGTP C10H12N5O13P3 <=> DCDP C9H12N3O10P2 + DGDP C10H12N5O10P2  (nucleus)
   Genes: Cmpk1

84. Cytidylate kinase (dCMP,dCTP),nuclear
   DCMP C9H12N3O7P + DCTP C9H12N3O13P3 <=> 2 DCDP C9H12N3O10P2  (nucleus)
   Genes: Cmpk1

85. Cytidylate kinase (dCMP,dATP),nuclear
   DCMP C9H12N3O7P + DATP C10H12N5O12P3 <=> DCDP C9H12N3O10P2 + DADP C10H12N5O9P2  (nucleus)
   Genes: Cmpk1

86. Nucleoside-diphosphate kinase (ATP:dADP), nuclear, EC 2.7.4.6
   DADP C10H12N5O9P2 + ATP C10H12N5O13P3 <=> DATP C10H12N5O12P3 + ADP C10H12N5O10P2  (nucleus)
   Genes: (Nme2 and Nme1) or (Nme1 and Nme2)

87. UMP kinase (dATP),nuclear
   UMP C9H11N2O9P + DATP C10H12N5O12P3 <=> UDP C9H11N2O12P2 + DADP C10H12N5O9P2  (nucleus)
   Genes: Cmpk1

88. Deoxycytidine kinase, nuclear (UTP), EC 2.7.1.74
   UTP C9H11N2O15P3 + Deoxycytidine <=> H+ + UDP C9H11N2O12P2 + DCMP C9H12N3O7P  (nucleus)
   Genes: Dck

89. Cytidylate kinase (dCMP),nuclear, EC 2.7.4.13, 2.7.4.14, 2.7.4.25
   DCMP C9H12N3O7P + ATP C10H12N5O13P3 <=> DCDP C9H12N3O10P2 + ADP C10H12N5O10P2  (nucleus)
   Genes: Cmpk1

90. Cytidylate kinase (dCMP,GTP),nuclear
   GTP C10H12N5O14P3 + DCMP C9H12N3O7P <=> DCDP C9H12N3O10P2 + GDP C10H12N5O11P2  (nucleus)
   Genes: Cmpk1

91. Nucleoside-diphosphate kinase (ATP:dCDP), nuclear, EC 2.7.4.6
   DCDP C9H12N3O10P2 + ATP C10H12N5O13P3 <=> ADP C10H12N5O10P2 + DCTP C9H12N3O13P3  (nucleus)
   Genes: (Nme2 and Nme1) or (Nme1 and Nme2)

92. UMP kinase (dCTP),nuclear
   UMP C9H11N2O9P + DCTP C9H12N3O13P3 <=> DCDP C9H12N3O10P2 + UDP C9H11N2O12P2  (nucleus)
   Genes: Cmpk1

93. Nucleoside-diphosphate kinase (ATP:UDP), nuclear, EC 2.7.4.6
   UDP C9H11N2O12P2 + ATP C10H12N5O13P3 <=> UTP C9H11N2O15P3 + ADP C10H12N5O10P2  (nucleus)
   Genes: (Nme2 and Nme1) or (Nme1 and Nme2)

94. UMP kinase (UTP),nuclear
   UMP C9H11N2O9P + UTP C9H11N2O15P3 <=> 2 UDP C9H11N2O12P2  (nucleus)
   Genes: Cmpk1

95. UMP kinase (GTP),nuclear
   UMP C9H11N2O9P + GTP C10H12N5O14P3 <=> GDP C10H12N5O11P2 + UDP C9H11N2O12P2  (nucleus)
   Genes: Cmpk1

96. UMP kinase (dGTP),nuclear
   UMP C9H11N2O9P + DGTP C10H12N5O13P3 <=> DGDP C10H12N5O10P2 + UDP C9H11N2O12P2  (nucleus)
   Genes: Cmpk1

97. Nucleoside-diphosphate kinase (ATP:dGDP), nuclear, EC 2.7.4.6
   DGDP C10H12N5O10P2 + ATP C10H12N5O13P3 <=> ADP C10H12N5O10P2 + DGTP C10H12N5O13P3  (nucleus)
   Genes: (Nme2 and Nme1) or (Nme1 and Nme2)

98. UMP kinase  nuclear, EC 2.7.4.14, 2.7.4.22, 2.7.4.4
   UMP C9H11N2O9P + ATP C10H12N5O13P3 <=> UDP C9H11N2O12P2 + ADP C10H12N5O10P2  (nucleus)
   Genes: Cmpk1

99. Deoxycytidine kinase, nuclear (ATP), EC 2.7.1.145, 2.7.1.213, 2.7.1.74
   Deoxycytidine + ATP C10H12N5O13P3 <=> H+ + ADP C10H12N5O10P2 + DCMP C9H12N3O7P  (nucleus)
   Genes: Dck

100. Deoxyadenosine deaminase, extracellular, EC 3.5.4.4
   H2O + H+ + dad__2 => Ammonium + Deoxyinosine  (extracellular)
   Genes: Ada

101. Deoxycytidine kinase, mitochondrial (ATP), EC 2.7.1.145, 2.7.1.213, 2.7.1.74
   Deoxycytidine + ATP C10H12N5O13P3 <=> DCMP C9H12N3O7P + ADP C10H12N5O10P2 + H+  (mitochondrion)

102. Deoxycytidine deaminase, nuclear, EC 3.5.4.5
   H+ + H2O + Deoxycytidine => Ammonium + Deoxyuridine  (nucleus)
   Genes: Aicda

103. Deoxyguanosine kinase, EC 2.7.1.113, 2.7.1.145, 2.7.1.74
   Deoxyguanosine + ATP C10H12N5O13P3 => DGMP C10H12N5O7P + H+ + ADP C10H12N5O10P2  (mitochondrion)
   Genes: (Dguok) or (Dguok) or (Dguok) or (Dguok) or (Dguok)

104. Deoxyguanylate kinase (dGMP:dATP) (mitochondrial)
   DGMP C10H12N5O7P + DATP C10H12N5O12P3 <=> DADP C10H12N5O9P2 + DGDP C10H12N5O10P2  (mitochondrion)

105. Nucleoside-diphosphate kinase, mitochondria, EC 2.7.4.6
   DADP C10H12N5O9P2 + ATP C10H12N5O13P3 <=> DATP C10H12N5O12P3 + ADP C10H12N5O10P2  (mitochondrion)
   Genes: Nme4

106. Nucleoside-diphosphate kinase (ATP:dGDP), mitochondrial, EC 2.7.4.6
   DGDP C10H12N5O10P2 + ATP C10H12N5O13P3 <=> DGTP C10H12N5O13P3 + ADP C10H12N5O10P2  (mitochondrion)
   Genes: Nme4

107. Deoxyuridine kinase (ATP:Deoxyuridine), EC 2.7.1.145, 2.7.1.21
   Deoxyuridine + ATP C10H12N5O13P3 => DUMP C9H11N2O8P + ADP C10H12N5O10P2 + H+  (cytosol)
   Genes: (Gm6091) or (Tk2)

108. Deoxyuridine phosphorylase, EC 2.4.2.1, 2.4.2.2, 2.4.2.3
   Phosphate + Deoxyuridine <=> Uracil + 2-Deoxy-D-ribose 1-phosphate  (cytosol)
   Genes: (Pnp2) or (Upp2)

109. Guanosine kinase (mitochondrial), EC 2.7.1.73
   Guanosine + ATP C10H12N5O13P3 => GMP C10H12N5O8P + H+ + ADP C10H12N5O10P2  (mitochondrion)

110. Guanylate kinase (GMP:ATP), mitochondrial, EC 2.7.4.8
   GMP C10H12N5O8P + ATP C10H12N5O13P3 <=> GDP C10H12N5O11P2 + ADP C10H12N5O10P2  (mitochondrion)

111. Guanylate cyclase, EC 4.6.1.1, 4.6.1.2
   GTP C10H12N5O14P3 => 3',5'-Cyclic GMP + Diphosphate  (cytosol)
   Genes: (Gucy1a2 and Gucy1b1) or (Npr2) or (Gucy1a1 and 2974) or (Gucy2f) or (Npr2) or (Gucy2c) or (Npr1) or (Gucy1a2 and 2974) or (Gucy2e) or (Gucy1a1 and Gucy1b1)

112. 3',5'-cyclic-nucleotide phosphodiesterase, EC 3.1.4.17, 3.1.4.35
   H2O + 3',5'-Cyclic GMP => H+ + GMP C10H12N5O8P  (cytosol)
   Genes: (Pde3a) or (Pde6c) or (Pde5a) or (Pde1a) or (Pde11a) or (Pde5a) or (Pde10a) or (Pde6a and Pde6b and Pde6h) or (Pde3b) or (Pde1c) or (Pde1a) or (Pde2a) or (Pde1b) or (Pde5a) or (Pde3b) or (Pde6a and Pde6c and Pde6d and Pde6b and Pde6g)

113. Insosine kinase, mitochondrial, EC 2.7.1.73
   Inosine + ATP C10H12N5O13P3 => H+ + IMP C10H11N4O8P + ADP C10H12N5O10P2  (mitochondrion)

114. Nucleoside-diphosphatase (IDP), extracellular, EC 3.6.1.5, 3.6.1.6, 3.6.1.64
   H2O + IDP C10H11N4O11P2 => IMP C10H11N4O8P + H+ + Phosphate  (extracellular)
   Genes: Cant1

115. Nucleoside-diphosphatase (GDP), extracellular, EC 3.6.1.42, 3.6.1.5, 3.6.1.6
   GDP C10H12N5O11P2 + H2O => H+ + Phosphate + GMP C10H12N5O8P  (extracellular)
   Genes: Cant1

116. 5'-nucleotidase (GMP), extracellular, EC 3.1.3.5
   GMP C10H12N5O8P + H2O => Guanosine + Phosphate  (extracellular)
   Genes: Nt5e

117. Nucleoside-diphosphatase (UDP), endoplasmic reticulum, EC 3.1.3.2, 3.6.1.5, 3.6.1.6
   UDP C9H11N2O12P2 + H2O => H+ + UMP C9H11N2O9P + Phosphate  (endoplasmic reticulum)

118. Nucleoside-diphosphatase (UDP), Golgi apparatus, EC 3.1.3.2, 3.6.1.5, 3.6.1.6
   UDP C9H11N2O12P2 + H2O => H+ + UMP C9H11N2O9P + Phosphate  (Golgi apparatus)
   Genes: Entpd4

119. Nucleoside-diphosphatase (UTP), extracellular, EC 3.1.3.2, 3.6.1.15, 3.6.1.39
   H2O + UTP C9H11N2O15P3 => UDP C9H11N2O12P2 + H+ + Phosphate  (extracellular)
   Genes: Cant1

120. Nucleoside-diphosphatase (UDP), extracellular, EC 3.1.3.2, 3.6.1.5, 3.6.1.6
   UDP C9H11N2O12P2 + H2O => H+ + UMP C9H11N2O9P + Phosphate  (extracellular)
   Genes: Cant1

121. 5'-nucleotidase (UMP), extracellular, EC 3.1.3.5
   UMP C9H11N2O9P + H2O => Uridine + Phosphate  (extracellular)
   Genes: Nt5e

122. Nucleoside-diphosphate kinase (ATP:GDP), EC 2.7.4.6
   GDP C10H12N5O11P2 + ATP C10H12N5O13P3 <=> GTP C10H12N5O14P3 + ADP C10H12N5O10P2  (cytosol)
   Genes: (Nme3) or (Nme6) or (Nme2 and Nme1) or (Nme7) or (Nme2 and Nme1) or (Nme7)

123. Nucleoside-diphosphate kinase (ATP dIDP), EC 2.7.4.6
   DIDP; 2'-deoxyinosine-5'-diphosphate(3-) + ATP C10H12N5O13P3 <=> DITP(4-) + ADP C10H12N5O10P2  (cytosol)
   Genes: (Nme3) or (Nme2 and Nme1) or (Nme6) or (Nme7) or (Nme7) or (Nme2 and Nme1)

124. Nucleoside triphosphate pyrophosphorylase (ditp), EC 3.6.1.-, 3.6.1.66
   H2O + DITP(4-) => Diphosphate + H+ + DIMP C10H12N4O7P  (cytosol)
   Genes: (Itpa) or (Itpa)

125. 5'-nucleotidase (dIMP)
   DIMP C10H12N4O7P + H2O => Deoxyinosine + Phosphate  (cytosol)
   Genes: Nt5c

126. Nucleoside-diphosphate kinase (ATP:dIDP), mitochondrial, EC 2.7.4.6
   DIDP; 2'-deoxyinosine-5'-diphosphate(3-) + ATP C10H12N5O13P3 <=> DITP(4-) + ADP C10H12N5O10P2  (mitochondrion)
   Genes: Nme4

127. Nucleoside-diphosphate kinase (ATP:dIDP), nuclear, EC 2.7.4.6
   DIDP; 2'-deoxyinosine-5'-diphosphate(3-) + ATP C10H12N5O13P3 <=> ADP C10H12N5O10P2 + DITP(4-)  (nucleus)
   Genes: (Nme2 and Nme1) or (Nme1 and Nme2)

128. Nucleoside-diphosphate kinase (ATP:GDP), mitochondrial, EC 2.7.4.6
   GDP C10H12N5O11P2 + ATP C10H12N5O13P3 <=> GTP C10H12N5O14P3 + ADP C10H12N5O10P2  (mitochondrion)
   Genes: Nme4

129. Nucleoside-diphosphate kinase (ATP:GDP), nuclear, EC 2.7.4.6
   GDP C10H12N5O11P2 + ATP C10H12N5O13P3 <=> GTP C10H12N5O14P3 + ADP C10H12N5O10P2  (nucleus)
   Genes: (Nme2 and Nme1) or (Nme1 and Nme2)

130. ATP:dTDP phosphotransferase, mitochondria, EC 2.7.4.6
   DTDP C10H13N2O11P2 + ATP C10H12N5O13P3 <=> ADP C10H12N5O10P2 + DTTP C10H13N2O14P3  (mitochondrion)
   Genes: Nme4

131. Nucleoside-diphosphate kinase (ATP:dTDP), nuclear, EC 2.7.4.6
   DTDP C10H13N2O11P2 + ATP C10H12N5O13P3 <=> DTTP C10H13N2O14P3 + ADP C10H12N5O10P2  (nucleus)
   Genes: (Nme2 and Nme1) or (Nme1 and Nme2)

132. Nucleoside-diphosphate kinase (ATP:dUDP), nuclear, EC 2.7.4.6
   DUDP C9H11N2O11P2 + ATP C10H12N5O13P3 <=> DUTP C9H11N2O14P3 + ADP C10H12N5O10P2  (nucleus)
   Genes: (Nme2 and Nme1) or (Nme1 and Nme2)

133. DUTP diphosphatase, nuclear, EC 3.6.1.-, 3.6.1.23, 3.6.1.9
   H2O + DUTP C9H11N2O14P3 => DUMP C9H11N2O8P + Diphosphate + H+  (nucleus)
   Genes: Dut

134. ATP:dCDP phosphotransferase, mitochondria, EC 2.7.4.6
   DCDP C9H12N3O10P2 + ATP C10H12N5O13P3 <=> DCTP C9H12N3O13P3 + ADP C10H12N5O10P2  (mitochondrion)
   Genes: Nme4

135. Nucleoside diphosphate kinase  ATPIDP, EC 2.7.4.6
   IDP C10H11N4O11P2 + ATP C10H12N5O13P3 <=> ITP C10H11N4O14P3 + ADP C10H12N5O10P2  (cytosol)
   Genes: (Nme3) or (Nme2 and Nme1) or (Nme6) or (Nme7) or (Nme7) or (Nme2 and Nme1)

136. Nucleoside triphosphate pyrophosphorylase (itp), EC 3.6.1.-, 3.6.1.8, 3.6.1.9
   ITP C10H11N4O14P3 + H2O => Diphosphate + IMP C10H11N4O8P + H+  (cytosol)
   Genes: (Itpa) or (Itpa)

137. ATP:IDP phosphotransferase, mitochondria, EC 2.7.4.6
   IDP C10H11N4O11P2 + ATP C10H12N5O13P3 <=> ITP C10H11N4O14P3 + ADP C10H12N5O10P2  (mitochondrion)
   Genes: Nme4

138. Nucleoside-diphosphate kinase (ATP:IDP), nuclear, EC 2.7.4.6
   IDP C10H11N4O11P2 + ATP C10H12N5O13P3 <=> ITP C10H11N4O14P3 + ADP C10H12N5O10P2  (nucleus)
   Genes: (Nme2 and Nme1) or (Nme1 and Nme2)

139. 5'-nucleotidase (UMP), mitochondrial, EC 3.1.3.5
   H2O + UMP C9H11N2O9P => Uridine + Phosphate  (mitochondrion)
   Genes: Nt5m

140. 5'-nucleotidase (CMP), extracellular, EC 3.1.3.5, 3.1.3.91
   CMP C9H12N3O8P + H2O => Phosphate + Cytidine  (extracellular)
   Genes: Nt5e

141. 5'-nucleotidase (AMP), extracellular, EC 3.1.3.5
   H2O + AMP C10H12N5O7P => Adenosine + Phosphate  (extracellular)
   Genes: Nt5e

142. Adenosine deaminase, extracellular, EC 3.5.4.4
   Adenosine + H+ + H2O => Ammonium + Inosine  (extracellular)
   Genes: Ada

143. 5'-nucleotidase (dGMP), EC 3.1.3.5, 3.1.3.89
   DGMP C10H12N5O7P + H2O => Phosphate + Deoxyguanosine  (cytosol)
   Genes: (Nt5c2) or (Nt5c)

144. Nucleoside-triphosphatase (GTP), EC 3.6.1.15, 3.6.1.5, 3.6.5.1
   H2O + GTP C10H12N5O14P3 => GDP C10H12N5O11P2 + Phosphate + H+  (extracellular)
   Genes: Cant1

145. Nucleoside triphosphate pyrophosphorylase (xtp), EC 3.6.1.-, 3.6.1.66
   XTP + H2O => Xanthosine 5'-phosphate + Diphosphate + H+  (cytosol)
   Genes: (Itpa) or (Itpa)

146. 3',5'-cyclic-nucleotide phosphodiesterase,Golgi, EC 3.1.4.17, 3.1.4.53
   CAMP C10H11N5O6P + H2O => AMP C10H12N5O7P + H+  (Golgi apparatus)
   Genes: Pde10a

147. 3',5'-cyclic-nucleotide phosphodiesterase, Golgi, EC 3.1.4.17, 3.1.4.35
   3',5'-Cyclic GMP + H2O => H+ + GMP C10H12N5O8P  (Golgi apparatus)
   Genes: Pde10a

148. Sulfate adenylyltransferase, EC 2.7.7.4
   Sulfate + ATP C10H12N5O13P3 + H+ => Adenosine 5'-phosphosulfate + Diphosphate  (cytosol)
   Genes: (Papss2) or (Papss1)

149. Adenylyl-sulfate kinase, EC 2.7.1.25
   Adenosine 5'-phosphosulfate + ATP C10H12N5O13P3 => 3'-Phosphoadenylyl sulfate + H+ + ADP C10H12N5O10P2  (cytosol)
   Genes: (Papss2) or (Papss1)

150. 3'-Phospho-5'-adenylyl sulfate 3'-phosphohydrolase, EC 3.1.3.7
   H2O + 3'-Phosphoadenylyl sulfate => Adenosine 5'-phosphosulfate + Phosphate  (cytosol)
   Genes: Bpnt1

151. Thymidine kinase (ATP:thymidine), EC 2.7.1.145, 2.7.1.21
   Thymidine C10H14N2O5 + ATP C10H12N5O13P3 => DTMP C10H13N2O8P + H+ + ADP C10H12N5O10P2  (cytosol)
   Genes: (Tk2) or (Gm6091)

152. Thioredoxin reductase  NADPH, EC 1.6.4.5, 1.8.1.9
   H+ + Oxidized thioredoxin + NADPH => Reduced thioredoxin + NADP+  (mitochondrion)
   Genes: (Txnrd3) or (Txnrd2) or (Txnrd2) or (Txnrd2)

153. UMP kinase (mitochondrial, ATP), EC 2.7.4.14, 2.7.4.22, 2.7.4.4
   UMP C9H11N2O9P + ATP C10H12N5O13P3 <=> UDP C9H11N2O12P2 + ADP C10H12N5O10P2  (mitochondrion)

154. ATP:UDP phosphotransferase, mitochondria, EC 2.7.4.6
   UDP C9H11N2O12P2 + ATP C10H12N5O13P3 <=> UTP C9H11N2O15P3 + ADP C10H12N5O10P2  (mitochondrion)
   Genes: Nme4

155. Deoxyadenosine deaminase, EC 3.5.4.4
   H2O + dad__2 + H+ => Ammonium + Deoxyinosine  (cytosol)
   Genes: Ada

156. Deoxyadenosine kinase, EC 2.7.1.145, 2.7.1.74, 2.7.1.76
   dad__2 + ATP C10H12N5O13P3 => DAMP C10H12N5O6P + H+ + ADP C10H12N5O10P2  (cytosol)

157. 5'-nucleotidase (dAMP), EC 3.1.3.5, 3.1.3.89
   H2O + DAMP C10H12N5O6P => Phosphate + dad__2  (cytosol)
   Genes: Nt5c2

158. Deoxyuridine kinase (ATP:Deoxyuridine), mitochondrial, EC 2.7.1.145, 2.7.1.21
   Deoxyuridine + ATP C10H12N5O13P3 => DUMP C9H11N2O8P + H+ + ADP C10H12N5O10P2  (mitochondrion)
   Genes: Tk2

159. 5'-nucleotidase (dUMP),mitochondrial, EC 3.1.3.5, 3.1.3.89
   DUMP C9H11N2O8P + H2O => Deoxyuridine + Phosphate  (mitochondrion)
   Genes: Nt5m

160. Uridylate kinase (dUMP), mitochondrial, EC 2.7.4.13, 2.7.4.4, 2.7.4.9
   DUMP C9H11N2O8P + ATP C10H12N5O13P3 <=> DUDP C9H11N2O11P2 + ADP C10H12N5O10P2  (mitochondrion)

161. ATP:dUDP phosphotransferase, mitochondria, EC 2.7.4.6
   DUDP C9H11N2O11P2 + ATP C10H12N5O13P3 <=> DUTP C9H11N2O14P3 + ADP C10H12N5O10P2  (mitochondrion)
   Genes: Nme4

162. DUTP diphosphatase, EC 3.6.1.-, 3.6.1.23, 3.6.1.9
   H2O + DUTP C9H11N2O14P3 => Diphosphate + H+ + DUMP C9H11N2O8P  (mitochondrion)
   Genes: Dut

163. 5'-nucleotidase (dTMP), mitochondrial, EC 3.1.3.35, 3.1.3.5, 3.1.3.89
   DTMP C10H13N2O8P + H2O => Phosphate + Thymidine C10H14N2O5  (mitochondrion)
   Genes: Nt5m

164. Thymidine kinase (ATP:thymidine), EC 2.7.1.145, 2.7.1.21
   Thymidine C10H14N2O5 + ATP C10H12N5O13P3 => DTMP C10H13N2O8P + H+ + ADP C10H12N5O10P2  (mitochondrion)
   Genes: Tk2

Genes: Ada, Ak7, Ak1, Ak5, Ak3, Adcy6, Adcy10, Adcy3, Adcy8, Adcy2, Adcy7, Adcy1, Adcy4, Adcy9, Adcy5, Adk, Nudt5, Nudt9, Papss2, Papss1, Adsl, Adss2, Adss1, Ampd2, Ampd1, Ampd3, Nudt2, Entpd2, Entpd1, Entpd3, Entpd6, Entpd5, Bpnt1, Ctps1, Uck2, Uck1, Aicda, Cmpk1, Dck, Guk1, Dguok, Dtymk, Gm6091, Tk2, Pnp2, Upp2, Dut, Gmpr, Gmpr2, Gmps, Gucy1a2, Gucy1b1, Npr2, Gucy1a1, 2974, Gucy2f, Gucy2c, Npr1, Gucy2e, Impdh1, Impdh2, Cant1, Entpd4, Nme3, Nme6, Nme2, Nme1, Nme7, Nme4, Nt5c2, Nt5c, Nt5m, Nt5e, Itpa, Pde3a, Pde4b, Pde8a, Pde1b, Pde7a, Pde4c, Pde1c, Pde4d, Pde1a, Pde3b, Pde8b, Pde10a, Pde2a, Pde11a, Pde7b, Pde6c, Pde5a, Pde6a, Pde6b, Pde6h, Pde6d, Pde6g, Rrm1, Rrm2, Tyms, Txnrd1, Txnrd3, Txnrd2

Subsystem: Nucleotides